Murein Recycling in an organism or community that the file does not name
Subsystem of 1101 (emmaatlls/git_repository_emma), a genome-scale metabolic model of an organism or community that the file does not name. It holds 30 reactions and 34 genes.
The model file names no subsystems; reactions are grouped by the subsystem or pathway that their identifiers have in BiGG, VMH, KEGG or MetaCyc, so a group may be only a fragment of its pathway.

reaction | equation | compartment | EC | gene rule | PMID
MDDEP2pp: Murein D,D-endopeptidase (murein3px4p) (periplasm) | H2O + Two disacharide linked murein units, tripeptide crosslinked tetrapeptide (A2pm->D-ala) (middle of chain) => Two linked disacharide tetrapeptide and tripeptide murein units (uncrosslinked, middle of chain) | periplasm | - | HAOEBK_02002 or HAOEBK_02008 or HAOEBK_03689 | -
MLTGY2pp: Murein lytic transglycosylase (murein4p3p) (periplasm) | Two linked disacharide tetrapeptide and tripeptide murein units (uncrosslinked, middle of chain) => N-Acetyl-D-glucosamine(anhydrous)N-Acetylmuramyl-tripeptide + N-Acetyl-D-glucosamine(anhydrous)N-Acetylmuramyl-tetrapeptide | periplasm | - | HAOEBK_02464 or HAOEBK_03226 or HAOEBK_03309 or HAOEBK_04482 or HAOEBK_04487 or HAOEBK_05842 or HAOEBK_05875 or HAOEBK_06149 or HAOEBK_06226 | -
AGM3PApp: N-Acetyl-D-glucosamine(anhydrous)N-Acetylmuramyl-tripeptide amidase (periplasm) | N-Acetyl-D-glucosamine(anhydrous)N-Acetylmuramyl-tripeptide + H2O => L-alanine-D-glutamate-meso-2,6-diaminoheptanedioate + N-Acetyl-D-glucosamine(anhydrous)N-Acetylmuramic acid | periplasm | - | HAOEBK_03548 or HAOEBK_04483 | -
3PEPTabcpp: Tripeptide (LalaDgluMdap) transport via ABC system (periplasm) | L-alanine-D-glutamate-meso-2,6-diaminoheptanedioate [periplasm] + ATP [cytosol] + H2O [cytosol] => L-alanine-D-glutamate-meso-2,6-diaminoheptanedioate [cytosol] + ADP [cytosol] + H+ [cytosol] + Phosphate [cytosol] | several | - | HAOEBK_02003 or HAOEBK_02004 or HAOEBK_02005 or HAOEBK_02006 or (HAOEBK_01383 and HAOEBK_02004 and HAOEBK_02005) or (HAOEBK_00197 and HAOEBK_00198 and HAOEBK_05285 and HAOEBK_05286 and HAOEBK_05287) | -
LADGMDH: L-alanyl-gamma-D-glutamyl-meso-diaminopimelate hydrolase | L-alanine-D-glutamate-meso-2,6-diaminoheptanedioate + H2O => Meso-2,6-Diaminoheptanedioate + L-alanine-D-glutamate | cytosol | - | - | -
ALAGLUE: L-alanyl-gamma-glutamate epimerase | L-alanine-D-glutamate <=> L-alanine-L-glutamate | cytosol | 5.1.1.20 | HAOEBK_04137 | -
LALGP: L-alanyl-gamma-L-glutamate peptidase | L-alanine-L-glutamate + H2O => L-Alanine + L-Glutamate | cytosol | 3.4.13.18 | HAOEBK_03150 or HAOEBK_03322 | -
UM3PL: UDP-N-acetylmuramate:L-alanyl-gamma-D-glutamyl-meso-diaminopimelate ligase | L-alanine-D-glutamate-meso-2,6-diaminoheptanedioate + ATP + UDP-N-acetylmuramate => ADP + H+ + Phosphate + UDP-N-acetylmuramoyl-L-alanyl-D-gamma-glutamyl-meso-2,6-diaminopimelate | cytosol | - | - | -
AGMt2pp: GlcNAc-anhMurNAc transport in via proton symport (periplasm) | N-Acetyl-D-glucosamine(anhydrous)N-Acetylmuramic acid [periplasm] + H+ [periplasm] => N-Acetyl-D-glucosamine(anhydrous)N-Acetylmuramic acid [cytosol] + H+ [cytosol] | several | - | HAOEBK_06049 | -
AGMH: N-Acetyl-D-glucosamine(anhydrous)N-Acetylmuramyl beta -1,4-N-acetylglucosaminidase | N-Acetyl-D-glucosamine(anhydrous)N-Acetylmuramic acid + H2O => N-Acetyl-D-glucosamine + 1,6-anhydrous-N-Acetylmuramate | cytosol | - | HAOEBK_04031 | -
ACGAMK: N-acetylglucosamine kinase | N-Acetyl-D-glucosamine + ATP => N-Acetyl-D-glucosamine 6-phosphate + ADP + H+ | cytosol | 2.7.1.59 | HAOEBK_00276 | -
ANHMK: 1,6-anhydrous-N-Acetylmuramate kinase | 1,6-anhydrous-N-Acetylmuramate + ATP + H2O => N-acetylmuramate 6-phosphate + ADP + H+ | cytosol | - | HAOEBK_03694 | -
AGM3Pt2pp: GlcNAc-anhMurNAc tripeptide transport in via proton symport (periplasm) | N-Acetyl-D-glucosamine(anhydrous)N-Acetylmuramyl-tripeptide [periplasm] + H+ [periplasm] => N-Acetyl-D-glucosamine(anhydrous)N-Acetylmuramyl-tripeptide [cytosol] + H+ [cytosol] | several | - | HAOEBK_06049 | -
AGM3PH: N-Acetyl-D-glucosamine(anhydrous)N-Acetylmuramyl-tripeptide beta -1,4-N-acetylglucosaminidase | N-Acetyl-D-glucosamine(anhydrous)N-Acetylmuramyl-tripeptide + H2O => N-Acetyl-D-glucosamine + 1,6-anhydrous-N-Acetylmuramyl-tripeptide | cytosol | - | HAOEBK_04031 | -
AM3PA: Anhydrous-N-Acetylmuramyl-tripeptide amidase | 1,6-anhydrous-N-Acetylmuramyl-tripeptide + H2O => L-alanine-D-glutamate-meso-2,6-diaminoheptanedioate + 1,6-anhydrous-N-Acetylmuramate | cytosol | - | - | -
AGM4PApp: N-Acetyl-D-glucosamine(anhydrous)N-Acetylmuramyl-tetrapeptide amidase (periplasm) | N-Acetyl-D-glucosamine(anhydrous)N-Acetylmuramyl-tetrapeptide + H2O => L-alanine-D-glutamate-meso-2,6-diaminoheptanedioate-D-alanine + N-Acetyl-D-glucosamine(anhydrous)N-Acetylmuramic acid | periplasm | - | HAOEBK_03548 or HAOEBK_04483 | -
4PEPTabcpp: Tetrapeptide (LalaDgluMdapDala) transport via ABC system (periplasm) | L-alanine-D-glutamate-meso-2,6-diaminoheptanedioate-D-alanine [periplasm] + ATP [cytosol] + H2O [cytosol] => L-alanine-D-glutamate-meso-2,6-diaminoheptanedioate-D-alanine [cytosol] + ADP [cytosol] + H+ [cytosol] + Phosphate [cytosol] | several | - | HAOEBK_02003 or HAOEBK_02004 or HAOEBK_02005 or HAOEBK_02006 or (HAOEBK_01383 and HAOEBK_02004 and HAOEBK_02005) or (HAOEBK_00197 and HAOEBK_00198 and HAOEBK_05285 and HAOEBK_05286) or (HAOEBK_00197 and HAOEBK_00198 and HAOEBK_05285 and HAOEBK_05286 and HAOEBK_05287) | -
UM4PL: UDP-N-acetylmuramate:L-alanyl-gamma-D-glutamyl-meso-diaminopimelate-D-alanine ligase | L-alanine-D-glutamate-meso-2,6-diaminoheptanedioate-D-alanine + ATP + UDP-N-acetylmuramate => ADP + H+ + Phosphate + UDP-N-acetylmuramoyl-L-alanyl-D-gamma-glutamyl-meso-2,6-diaminopimelate-D-alanine | cytosol | - | - | -
UM4PCP: UDP-N-acetylmuramoyl-L-alanyl-D-gamma-glutamyl-meso-2,6-diaminopimelate-D-alanine L,D-carboxypeptidase | H2O + UDP-N-acetylmuramoyl-L-alanyl-D-gamma-glutamyl-meso-2,6-diaminopimelate-D-alanine => D-Alanine + UDP-N-acetylmuramoyl-L-alanyl-D-gamma-glutamyl-meso-2,6-diaminopimelate | cytosol | - | - | -
AGM4Pt2pp: GlcNAc-anhMurNAc tetrapeptide transport in via proton symport (periplasm) | N-Acetyl-D-glucosamine(anhydrous)N-Acetylmuramyl-tetrapeptide [periplasm] + H+ [periplasm] => N-Acetyl-D-glucosamine(anhydrous)N-Acetylmuramyl-tetrapeptide [cytosol] + H+ [cytosol] | several | - | HAOEBK_06049 | -
AGM4PH: N-Acetyl-D-glucosamine(anhydrous)N-Acetylmuramyl-tetrapeptide beta -1,4-N-acetylglucosaminidase | N-Acetyl-D-glucosamine(anhydrous)N-Acetylmuramyl-tetrapeptide + H2O => N-Acetyl-D-glucosamine + 1,6-anhydrous-N-Acetylmuramyl-tetrapeptide | cytosol | - | HAOEBK_04031 | -
AM4PA: Anhydrous-N-Acetylmuramyl-tetrapeptide amidase | 1,6-anhydrous-N-Acetylmuramyl-tetrapeptide + H2O => L-alanine-D-glutamate-meso-2,6-diaminoheptanedioate-D-alanine + 1,6-anhydrous-N-Acetylmuramate | cytosol | - | - | -
MDDEP3pp: Murein D,D-endopeptidase (murein5px4p) (periplasm) | H2O + Two disacharide linked murein units, pentapeptide crosslinked tetrapeptide (A2pm->D-ala) (middle of chain) => Two linked disacharide pentapeptide and tetrapeptide murein units (uncrosslinked, middle of chain) | periplasm | - | HAOEBK_02002 or HAOEBK_02008 or HAOEBK_03689 | -
MDDEP4pp: Murein D,D-endopeptidase (murein4px4px4p) (periplasm) | H2O + Three disacharide linked murein units (tetrapeptide crosslinked tetrapeptide (A2pm->D-ala) & tetrapeptide corsslinked tetrapeptide (A2pm->D-ala)) (middle of chain) => Three disacharide linked murein units (tetrapeptide crosslinked tetrapeptide (A2pm->D-ala), one uncrosslinked tetrapaptide) (middle of chain) | periplasm | - | HAOEBK_02002 or HAOEBK_02008 or HAOEBK_03689 | -
MLTGY4pp: Murein lytic transglycosylase (murein4px4p4p) (periplasm) | Three disacharide linked murein units (tetrapeptide crosslinked tetrapeptide (A2pm->D-ala), one uncrosslinked tetrapaptide) (middle of chain) => N-Acetyl-D-glucosamine(anhydrous)N-Acetylmuramyl-tetrapeptide + Two disacharide linked murein units, tetrapeptide corsslinked tetrapeptide (A2pm->D-ala) (middle of chain) | periplasm | - | HAOEBK_02464 or HAOEBK_03226 or HAOEBK_03309 or HAOEBK_04482 or HAOEBK_04487 or HAOEBK_05842 or HAOEBK_05875 or HAOEBK_06149 or HAOEBK_06226 | -
MDDEP1pp: Murein D,D-endopeptidase (murein4px4p) (periplasm) | H2O + Two disacharide linked murein units, tetrapeptide corsslinked tetrapeptide (A2pm->D-ala) (middle of chain) => Two linked disacharide tetrapeptide murein units (uncrosslinked, middle of chain) | periplasm | - | HAOEBK_02002 or HAOEBK_02008 or HAOEBK_03689 | -
MLTGY1pp: Murein lytic transglycosylase (murein4p4p) (periplasm) | Two linked disacharide tetrapeptide murein units (uncrosslinked, middle of chain) => 2 N-Acetyl-D-glucosamine(anhydrous)N-Acetylmuramyl-tetrapeptide | periplasm | - | HAOEBK_02464 or HAOEBK_03226 or HAOEBK_03309 or HAOEBK_04482 or HAOEBK_04487 or HAOEBK_05842 or HAOEBK_05875 or HAOEBK_06149 or HAOEBK_06226 | -
MLDEP1pp: Murein L,D-endopeptidase (murein3px3p) (periplasm) | H2O + Two disacharide linked murein units, tripeptide crosslinked tripeptide (A2pm->A2pm) (middle of chain) => Two linked disacharide tripeptide murein units (uncrosslinked, middle of chain) | periplasm | - | HAOEBK_02002 or HAOEBK_02247 or HAOEBK_03689 or HAOEBK_04020 or HAOEBK_05666 | -
MLTGY3pp: Murein lytic transglycosylase (murein3p3p) (periplasm) | Two linked disacharide tripeptide murein units (uncrosslinked, middle of chain) => 2 N-Acetyl-D-glucosamine(anhydrous)N-Acetylmuramyl-tripeptide | periplasm | - | HAOEBK_02464 or HAOEBK_03226 or HAOEBK_03309 or HAOEBK_04482 or HAOEBK_04487 or HAOEBK_05842 or HAOEBK_05875 or HAOEBK_06149 or HAOEBK_06226 | -
MLDEP2pp: Murein L,D-endopeptidase (murein5px3p) (periplasm) | H2O + Two disacharide linked murein units, pentapeptide corsslinked tripeptide (A2pm->A2pm) (middle of chain) => Two linked disacharide pentapeptide and tripeptide murein units (uncrosslinked, middle of chain) | periplasm | - | HAOEBK_02002 or HAOEBK_02247 or HAOEBK_03689 or HAOEBK_04020 or HAOEBK_05666 | -

Genes: HAOEBK_02003, HAOEBK_02004, HAOEBK_02005, HAOEBK_02006, HAOEBK_01383, HAOEBK_00197, HAOEBK_00198, HAOEBK_05285, HAOEBK_05286, HAOEBK_05287, HAOEBK_00276, HAOEBK_03548, HAOEBK_04483, HAOEBK_04031, HAOEBK_06049, HAOEBK_04137, HAOEBK_03694, HAOEBK_03150, HAOEBK_03322, HAOEBK_02002, HAOEBK_02008, HAOEBK_03689, HAOEBK_02247, HAOEBK_04020, HAOEBK_05666, HAOEBK_02464, HAOEBK_03226, HAOEBK_03309, HAOEBK_04482, HAOEBK_04487, HAOEBK_05842, HAOEBK_05875, HAOEBK_06149, HAOEBK_06226